Starch and sucrose metabolism in Escherichia coli P0298942 3
Subsystem of AGORA2 Escherichia coli P0298942 3, a genome-scale metabolic model of Escherichia coli P0298942 3, version 2.01. It holds 20 reactions and 15 genes.

- Maltose + maltotriose => D-glucose + Maltotetraose in the cytosol. Amylomaltase (maltotriose) (EC 2.4.1.25), encoded by ECP02989423_RS19245.
- Maltose + phosphate <=> beta D-Glucose 1-phosphate + D-glucose in the cytosol. Maltose phosphorylase (EC 2.4.1.8), encoded by ECP02989423_RS07605 and ECP02989423_RS07605.
- phosphate + Trehalose <=> beta D-Glucose 1-phosphate + D-glucose in the cytosol. alpha,alpha-Trehalose:orthophosphate beta-D-glucosyltransferase (EC 2.4.1.64), encoded by ECP02989423_RS07605 and ECP02989423_RS07605.
- Maltose + Maltotetraose => D-glucose + maltopentaose in the cytosol. Amylomaltase (maltotetraose) (EC 2.4.1.25), encoded by ECP02989423_RS19245.
- Maltose + maltopentaose => D-glucose + Maltohexaose in the cytosol. Amylomaltase (maltopentaose) (EC 2.4.1.25), encoded by ECP02989423_RS19245.
- Maltose + Maltohexaose => D-glucose + maltoheptaose in the cytosol. Amylomaltase (maltohexaose) (EC 2.4.1.25), encoded by ECP02989423_RS19245.
- maltoheptaose + phosphate <=> D-Glucose 1-phosphate + Maltohexaose in the cytosol. Maltodextrin phosphorylase (maltoheptaose) (EC 2.4.1.1), encoded by ECP02989423_RS19250.
- maltopentaose + phosphate <=> D-Glucose 1-phosphate + Maltotetraose in the cytosol. Maltodextrin phosphorylase (maltopentaose) (EC 2.4.1.1), encoded by ECP02989423_RS19250.
- Maltohexaose + phosphate <=> D-Glucose 1-phosphate + maltopentaose in the cytosol. Maltodextrin phosphorylase (maltohexaose) (EC 2.4.1.1), encoded by ECP02989423_RS19250.
- cellobiose + H2O <=> 2 beta D-glucose in the cytosol. 1,4-beta-D-Glucan glucohydrolase, reversible (EC 3.2.1.21), encoded by ECP02989423_RS11900.
- ADP alpha-D-glucoside(2-) => ADP + Glycogen + H+ in the cytosol. glycogen synthase (ADPGlc) (EC 2.4.1.21), encoded by ECP02989423_RS19320.
- Glycogen + phosphate => D-Glucose 1-phosphate in the cytosol. glycogen phosphorylase, encoded by ECP02989423_RS19250 or ECP02989423_RS19315.
- H2O + Maltose => 2 D-glucose in the cytosol. Alpha-Glucosidase (EC 3.2.1.20), encoded by ECP02989423_RS02080.
- H2O + Maltose 6-phosphate => D-Glucose 6-phosphate + D-glucose in the cytosol. maltose-6-phosphate hydrolase (EC 3.2.1.122), encoded by ECP02989423_RS20780.
- D-Glucose 6-phosphate + UDPglucose => H+ + alpha,alpha-Trehalose 6-phosphate + UDP in the cytosol. alpha,alpha-trehalose-phosphate synthase (UDP-forming) (EC 2.4.1.15), encoded by ECP02989423_RS10460.
- H2O + alpha,alpha-Trehalose 6-phosphate => D-Glucose 6-phosphate + D-glucose in the cytosol. trehalose-6-phosphate hydrolase (EC 3.2.1.93), encoded by ECP02989423_RS24045.
- H2O + alpha,alpha-Trehalose 6-phosphate => phosphate + Trehalose in the cytosol. trehalose-phosphatase (EC 3.1.3.12), encoded by ECP02989423_RS10465.
- H2O + Trehalose => 2 D-glucose in the cytosol. Alpha, Alpha-Trehalase (EC 3.2.1.28), encoded by ECP02989423_RS06540 or ECP02989423_RS19780.
- Acetyl-CoA + Maltose <=> Acetyl-maltose + CoA in the cytosol. maltose O-acetyltransferase (EC 2.3.1.79), encoded by ECP02989423_RS02380.
- H2O + UDPglucose => D-Glucose 1-phosphate + 2 H+ + UMP in the cytosol. UDPglucose Pyrophosphohydrolase (EC 3.6.1.45, 3.6.1.8, 3.6.1.9), encoded by ECP02989423_RS02490.